# Cardiolipin Biosynthesis CL(i-12:0/i-19:0/i-14:0/i-24:0) (SMP0053485, PW054393)

Organism: Homo sapiens
Category: Disease

## Summary
Cardiolipin (CL) is an important component of the inner mitochondrial membrane where it constitutes about 20% of the total lipid composition. It is essential for the optimal function of numerous enzymes that are involved in mitochondrial energy metabolism. (Wikipedia) Cardiolipin biosynthesis occurs mainly in the mitochondria, but there also exists an alternative synthesis route for CDP-diacylglycerol that takes place in the endoplasmic reticulum. This second route may supplement this pathway. All membrane-localized enzymes are coloured dark green in the image. First, dihydroxyacetone phosphate (or glycerone phosphate) from glycolysis is used by the cytosolic enzyme glycerol-3-phosphate dehydrogenase [NAD(+)] to synthesize sn-glycerol 3-phosphate. Second, the mitochondrial outer membrane enzyme glycerol-3-phosphate acyltransferase esterifies an acyl-group to the sn-1 position of sn-glycerol 3-phosphate to form 1-acyl-sn-glycerol 3-phosphate (lysophosphatidic acid or LPA). Third, the enzyme 1-acyl-sn-glycerol-3-phosphate acyltransferase converts LPA into phosphatidic acid (PA or 1,2-diacyl-sn-glycerol 3-phosphate) by esterifying an acyl-group to the sn-2 position of the glycerol backbone. PA is then transferred to the inner mitochondrial membrane to continue cardiolipin synthesis. Fourth, magnesium-dependent phosphatidate cytidylyltransferase catalyzes the conversion of PA into CDP-diacylglycerol. Fifth, CDP-diacylglycerol--glycerol-3-phosphate 3-phosphatidyltransferase synthesizes phosphatidylglycerophosphate (PGP). Sixth, phosphatidylglycerophosphatase and protein-tyrosine phosphatase dephosphorylates PGP to form phosphatidylglycerol (PG). Last, cardiolipin synthase catalyzes the synthesis of cardiolipin by transferring a phosphatidyl group from a second CDP-diacylglycerol to PG. It requires a divalent metal cation cofactor. Newly synthesized cardiolipins undergo remodeling, a process carried out by the enzyme tafazzin. A mutated tafazzin gene disrupts this post-synthetic remodeling and causes Barth syndrome (BTHS), an X-linked human disease (PMID: 16973164). BTHS patients seem to lack acyl specificity and consequently, many potential cardiolipin species can exist (PMID: 16226238).

## Proteins
Phosphatidate cytidylyltransferase 2 (CDS2, O95674); Cardiolipin synthase (CRLS1, Q9UJA2); CDP-diacylglycerol--glycerol-3-phosphate 3-phosphatidyltransferase, mitochondrial (PGS1, Q32NB8); Glycerol-3-phosphate acyltransferase 1, mitochondrial (GPAM, Q9HCL2); Glycerol-3-phosphate dehydrogenase [NAD(+)], cytoplasmic (GPD1, P21695); Phosphatidylglycerophosphatase and protein-tyrosine phosphatase 1 (PTPMT1, Q8WUK0); 1-acyl-sn-glycerol-3-phosphate acyltransferase epsilon (AGPAT5, Q9NUQ2)

## Metabolites
CDP-DG(i-12:0/i-19:0); CDP-DG(i-14:0/i-24:0); CL(i-12:0/i-19:0/i-14:0/i-24:0); Coenzyme A; Cytidine monophosphate; Cytidine triphosphate; Dihydroxyacetone phosphate; Glycerol 3-phosphate; Hydrogen Ion; Isododecanoyl-CoA; Isononadecanoyl-CoA; LPA(i-12:0/0:0); NAD; NADH; PA(i-12:0/i-19:0); PG(i-12:0/i-19:0); PGP(i-12:0/i-19:0); Phosphate; Pyrophosphate; Water

## Steps
1. NADH + Dihydroxyacetone phosphate + Hydrogen Ion => NAD + Glycerol 3-phosphate; enzyme: Glycerol-3-phosphate dehydrogenase [NAD(+)], cytoplasmic (GPD1)
2. Isododecanoyl-CoA + Glycerol 3-phosphate => Coenzyme A + LPA(i-12:0/0:0); enzyme: Glycerol-3-phosphate acyltransferase 1, mitochondrial (GPAM)
3. LPA(i-12:0/0:0) + Isononadecanoyl-CoA => Coenzyme A + PA(i-12:0/i-19:0); enzyme: 1-acyl-sn-glycerol-3-phosphate acyltransferase epsilon (AGPAT5)
4. Cytidine triphosphate + PA(i-12:0/i-19:0) => CDP-DG(i-12:0/i-19:0) + Pyrophosphate; enzyme: Phosphatidate cytidylyltransferase 2 (CDS2); EC 2.7.7.41
5. CDP-DG(i-12:0/i-19:0) + Glycerol 3-phosphate => Cytidine monophosphate + PGP(i-12:0/i-19:0); enzyme: CDP-diacylglycerol--glycerol-3-phosphate 3-phosphatidyltransferase, mitochondrial (PGS1); EC 2.7.8.5
6. Water + PGP(i-12:0/i-19:0) => PG(i-12:0/i-19:0) + Phosphate; enzyme: Phosphatidylglycerophosphatase and protein-tyrosine phosphatase 1 (PTPMT1)
7. PG(i-12:0/i-19:0) + CDP-DG(i-14:0/i-24:0) => Cytidine monophosphate + CL(i-12:0/i-19:0/i-14:0/i-24:0); enzyme: Cardiolipin synthase (CRLS1)

## Linked pathways
Glycolysis via Dihydroxyacetone phosphate

## References
PMID 16678169, PMID 21173190, PMID 22409430, PMID 18238778, PMID 16460752, PMID 24549054, PMID 7772607, PMID 14702039, PMID 17974005